One subsystem of AGORA 1.03 Anaerostipes hadrus DSM 3319, a genome-scale metabolic model of Anaerostipes hadrus DSM 3319: 17 reactions and 36 genes.

1. Deoxyribokinase, EC 2.7.1.15
   ATP + 2-deoxy-D-ribose → 2-deoxy-D-ribose 5-phosphate(2-) + ADP + H+  (cytosol)
   Genes: g.32259.CDS.874 or g.32259.CDS.166 or g.32259.CDS.2604

2. 2-Deoxy-D-ribose-5-phosphate acetaldehyde-lyase
   2-deoxy-D-ribose 5-phosphate(2-) ⇌ acetaldehyde + Glyceraldehyde 3-phosphate  (cytosol)
   Genes: g.32259.CDS.1523 or g.32259.CDS.812 or g.32259.CDS.1319

3. Transaldolase, EC 2.2.1.2
   Glyceraldehyde 3-phosphate + Sedoheptulose 7-phosphate ⇌ D-Erythrose 4-phosphate + D-Fructose 6-phosphate  (cytosol)
   Genes: 649757.3.peg.1671 or 649757.3.peg.20 or 649757.3.peg.2513

4. Sedoheptulose 1,7-bisphosphate D-glyceraldehyde-3-phosphate-lyase, EC 4.1.2, 4.1.2.13
   Sedoheptulose 1,7-bisphosphate ⇌ Dihydroxyacetone phosphate + D-Erythrose 4-phosphate  (cytosol)
   Genes: g.32259.CDS.1064 or g.32259.CDS.1954 or g.32259.CDS.2600 or g.32259.CDS.787 or g.32259.CDS.2508 or g.32259.CDS.160 or g.32259.CDS.139 or g.32259.CDS.2394

5. Transketolase, EC 2.2.1.1
   D-Erythrose 4-phosphate + D-xylulose 5-phosphate(2-) ⇌ D-Fructose 6-phosphate + Glyceraldehyde 3-phosphate  (cytosol)
   Genes: (649757.3.peg.1669 and 649757.3.peg.1670) or (649757.3.peg.678 and 649757.3.peg.679)

6. Transketolase, EC 2.2.1.1
   alpha-D-Ribose 5-phosphate + D-xylulose 5-phosphate(2-) ⇌ Glyceraldehyde 3-phosphate + Sedoheptulose 7-phosphate  (cytosol)
   Genes: (649757.3.peg.1669 and 649757.3.peg.1670) or (649757.3.peg.678 and 649757.3.peg.679)

7. ATPSedoheptulose 7-phosphate 1-phosphotransferase, EC 2.7.1, 2.7.1.11
   ATP + Sedoheptulose 7-phosphate → ADP + H+ + Sedoheptulose 1,7-bisphosphate  (cytosol)
   Genes: g.32259.CDS.2146 or g.32259.CDS.100 or g.32259.CDS.9

8. 2-Deoxy-D-Ribose 1-Phosphate 1, 5-Phosphomutase Ec:5.4.2.7
   2-Deoxy-D-ribose 1-phosphate ⇌ 2-deoxy-D-ribose 5-phosphate(2-)  (cytosol)
   Genes: g.32259.CDS.522

9. Phosphogluconate Dehydrogenase, EC 1.1.1.351, 1.1.1.44
   6-Phospho-D-gluconate + NADP+ → CO2 + NADPH + D-ribulose 5-phosphate(2-)  (cytosol)
   Genes: 649757.3.peg.617

10. Ribulose 5-Phosphate 3-Epimerase, EC 5.1.3.1
   D-ribulose 5-phosphate(2-) ⇌ D-xylulose 5-phosphate(2-)  (cytosol)
   Genes: g.32259.CDS.86 or g.32259.CDS.1128 or g.32259.CDS.1450 or g.32259.CDS.2469

11. Ribose-5-Phosphate Isomerase, EC 5.3.1.6
   alpha-D-Ribose 5-phosphate ⇌ D-ribulose 5-phosphate(2-)  (cytosol)
   Genes: 649757.3.peg.797 or 649757.3.peg.91

12. Phosphopentomutase, EC 5.4.2, 5.4.2.2, 5.4.2.7
   alpha-D-Ribose 1-phosphate ⇌ alpha-D-Ribose 5-phosphate  (cytosol)
   Genes: g.32259.CDS.522

13. Phosphoribosylpyrophosphate Synthetase, EC 2.7.6.1
   ATP + alpha-D-Ribose 5-phosphate ⇌ AMP + H+ + 5-Phospho-alpha-D-ribose 1-diphosphate  (cytosol)
   Genes: g.32259.CDS.508

14. Ribokinase, EC 2.7.1.15
   ATP + D-ribose → ADP + H+ + alpha-D-Ribose 5-phosphate  (cytosol)
   Genes: g.32259.CDS.874 or g.32259.CDS.166 or g.32259.CDS.2604

15. D-Ribulokinase
   ATP + D-ribulose → ADP + H+ + D-ribulose 5-phosphate(2-)  (cytosol)
   Genes: g.32259.CDS.2514

16. L-ribulokinase (L-ribulose), EC 2.7.1.16
   ATP + L-Ribulose → ADP + H+ + L-Ribulose 5-phosphate  (cytosol)
   Genes: g.32259.CDS.2514

17. Xylulokinase, EC 2.7.1.17
   ATP + D-xylulose → ADP + H+ + D-xylulose 5-phosphate(2-)  (cytosol)
   Genes: g.32259.CDS.500 or g.32259.CDS.1663

Genes: g.32259.CDS.874, g.32259.CDS.166, g.32259.CDS.2604, g.32259.CDS.1523, g.32259.CDS.812, g.32259.CDS.1319, g.32259.CDS.1064, g.32259.CDS.1954, g.32259.CDS.2600, g.32259.CDS.787, g.32259.CDS.2508, g.32259.CDS.160, g.32259.CDS.139, g.32259.CDS.2394, 649757.3.peg.617, g.32259.CDS.2146, g.32259.CDS.100, g.32259.CDS.9, g.32259.CDS.522, g.32259.CDS.508, g.32259.CDS.2514, g.32259.CDS.86, g.32259.CDS.1128, g.32259.CDS.1450, g.32259.CDS.2469, 649757.3.peg.797, 649757.3.peg.91, 649757.3.peg.1671, 649757.3.peg.20, 649757.3.peg.2513, 649757.3.peg.1669, 649757.3.peg.1670, 649757.3.peg.678, 649757.3.peg.679, g.32259.CDS.500, g.32259.CDS.1663

Subsystem: Pentose phosphate pathway